AGORA2 Streptococcus agalactiae MRI Z1 212: Nucleotide sugar metabolism
Organism: Streptococcus agalactiae MRI Z1 212
4 reactions and 9 genes.

- CDP-3,6-dideoxy-D-glucose ⇌ CDP-3,6-dideoxy-D-mannose in the cytosol. CDP-3,6-dideoxy-D-glucose 2-epimerase, encoded by SAG0160_RS115770 or WP_000717639.1.
- dTTP + D-Glucose 1-phosphate + H+ → dTDP-glucose(2-) + Diphosphate in the cytosol. Glucose-1-Phosphate Thymidylyltransferase (EC 2.7.7.24), encoded by rfbA or SAG0160_RS0110750.
- dTDP-glucose(2-) → dTDP-4-dehydro-6-deoxy-alpha-D-glucose(2-) + H2O in the cytosol. DTDPglucose 4, 6-Dehydratase (EC 4.2.1.46), encoded by SAG0160_RS114370 or SAG0160_RS121190 or WP_000134275.1.
- ATP + alpha-D-Ribose 5-phosphate ⇌ ADP + H+ + D-Ribose 1,5-bisphosphate in the cytosol. ATP:D-ribose-5-phosphate 1-phosphotransferase, encoded by WP_000068112.1 or SAG0160_RS116195.